A KEGG organism pathway
Organism: Affinirhizobium gouqiense SSA5.23
The steps and any description are KEGG's general ones. This genome's genes are matched to them by orthology.
Only part of this genome's gene assignments is listed here.

## Reaction sequence 1 (genes listed for only part of it)
Step 1: D-Fructose 6-phosphate => D-Glucosamine 6-phosphate. L-Glutamine + D-Fructose 6-phosphate <=> L-Glutamate + D-Glucosamine 6-phosphate (R00768, EC 2.6.1.16). Catalysed by glutamine---fructose-6-phosphate transaminase (isomerizing): glmS (QTJ18_13355).
Step 2: D-Glucosamine 6-phosphate => alpha-D-Glucosamine 1-phosphate. Reaction R02060.
Step 3: alpha-D-Glucosamine 1-phosphate => N-Acetyl-alpha-D-glucosamine 1-phosphate. Acetyl-CoA + alpha-D-Glucosamine 1-phosphate <=> CoA + N-Acetyl-alpha-D-glucosamine 1-phosphate (R05332, EC 2.3.1.157). Catalysed by bifunctional UDP-N-acetylglucosamine pyrophosphorylase / glucosamine-1-phosphate N-acetyltransferase: glmU (QTJ18_13360).
Step 4: N-Acetyl-alpha-D-glucosamine 1-phosphate => UDP-N-acetyl-alpha-D-glucosamine. UTP + N-Acetyl-alpha-D-glucosamine 1-phosphate <=> Diphosphate + UDP-N-acetyl-alpha-D-glucosamine (R00416, EC 2.7.7.23). Catalysed by bifunctional UDP-N-acetylglucosamine pyrophosphorylase / glucosamine-1-phosphate N-acetyltransferase: glmU.
Step 5: UDP-N-acetyl-alpha-D-glucosamine => UDP-N-acetyl-3-(1-carboxyvinyl)-D-glucosamine. Phosphoenolpyruvate + UDP-N-acetyl-alpha-D-glucosamine <=> UDP-N-acetyl-3-(1-carboxyvinyl)-D-glucosamine + Orthophosphate (R00660, EC 2.5.1.7). Catalysed by UDP-N-acetylglucosamine 1-carboxyvinyltransferase: murA (QTJ18_24245).
Step 6: UDP-N-acetyl-3-(1-carboxyvinyl)-D-glucosamine => UDP-N-acetylmuramate. Reaction R03191 or R03192.

## Further reactions
  alpha-D-Glucose 6-phosphate => D-Glucose 1-phosphate. D-Glucose 1-phosphate <=> alpha-D-Glucose 6-phosphate (R00959, EC 5.4.2.2). Catalysed by phosphoglucomutase: QTJ18_18240.
  UDP-glucose <=> UDP-alpha-D-galactose (R00291, EC 5.1.3.2). Catalysed by UDP-glucose 4-epimerase: galE (QTJ18_17335), galE (QTJ18_24200).
  D-Glucose 1-phosphate => ADP-glucose. ATP + D-Glucose 1-phosphate <=> Diphosphate + ADP-glucose (R00948, EC 2.7.7.27). Catalysed by glucose-1-phosphate adenylyltransferase: glgC (QTJ18_18230).

Name of this pathway: Biosynthesis of nucleotide sugars - Affinirhizobium gouqiense SSA5.23
KEGG pathway agou01250
Class: Pathway map
